Organism: Saccharomyces cerevisiae
Category: Metabolite Pathway / Metabolic

Reactions and transport
1. Hydrogen Ion + Glycerone phosphate + NADPH => NADP + Glycerol 3-phosphate
2. (2E)-Hexadecenoyl-CoA + Glycerol 3-phosphate => Coenzyme A + 1-palmitoylglycerol 3-phosphate; catalysed by Glycerol-3-phosphate O-acyltransferase (GPT2, SCT1)
3. Palmityl-CoA + 1-palmitoylglycerol 3-phosphate => Coenzyme A + PA(15:0/15:1(11Z)); catalysed by oleoyl-CoA: lysophosphatidate acyltransferase (LOA1, ALE1, TGL4, SLC1, TGL5)
4. Transport: PA(15:0/15:1(11Z)) [Mitochondrial Outer Membrane] => PA(15:0/15:1(11Z)) [Inner Membrane]; transporter: Ups1/Mdm35p heterodimer (UPS1, MDM35)
5. Transport: PA(15:0/15:1(11Z)) [Endoplasmic Reticulum] => PA(15:0/15:1(11Z)) [Mitochondrial Outer Membrane]; transporter: ERMES COMPLEX (MMM1, MDM12, MDM10, MDM34)
6. PA(15:0/15:1(11Z)) + Cytidine triphosphate + Hydrogen Ion => CDP-DG(15:0/15:1(11Z)) + Pyrophosphate; catalysed by Phosphatidate cytidylyltransferase (CDS1, TAM41); EC 2.7.7.41
7. CDP-DG(15:0/15:1(11Z)) + Glycerol 3-phosphate => Cytidine monophosphate + Hydrogen Ion + PGP(15:0/15:1(11Z)); catalysed by CDP-diacylglycerol--glycerol-3-phosphate 3-phosphatidyltransferase (PGS1); EC 2.7.8.5
8. Water + PGP(15:0/15:1(11Z)) => PG(15:0/15:1(11Z)) + Phosphate; catalysed by Phosphatidylglycerophosphatase GEP4, mitochondrial (GEP4); EC 3.1.3.27
9. PG(15:0/15:1(11Z)) + CDP-DG(20:1(11Z)/22:0) => Cytidine monophosphate + CL(15:0/15:1(11Z)/20:1(11Z)/22:0) + Hydrogen Ion; catalysed by Cardiolipin synthase (CMP-forming) (CRD1); EC 2.7.8.41
10. CL(15:0/15:1(11Z)/20:1(11Z)/22:0) => CL(15:0/15:1(11Z)/20:1(11Z)/22:0) (the change is not specified)
11. CL(15:0/15:1(11Z)/20:1(11Z)/22:0) => 1-MLCL(0:0/16:0/16:0/16:0); catalysed by lipase Cldp1 (CENPK1137D_3078)
12. 1-MLCL(0:0/16:0/16:0/16:0) => 2-MLCL(16:0/16:0/16:0/0:0)
13. 2-MLCL(16:0/16:0/16:0/0:0) => 2-MLCL(16:0/16:0/16:0/0:0) (the change is not specified)
14. 2-MLCL(16:0/16:0/16:0/0:0) => CL(15:0/15:1(11Z)/20:1(11Z)/22:0); catalysed by transacylase Taz1p (CENPK1137D_1833)

Proteins
Glycerol-3-phosphate O-acyltransferase 2 (GPT2, P36148); Glycerol-3-phosphate O-acyltransferase 1 (SCT1, P32784); acyl-CoA:lyso-phospholipid acyltransferase (ALE1, Q08548); Probable 1-acyl-sn-glycerol-3-phosphate acyltransferase (SLC1, P33333); Lipase 4 (TGL4, P36165); Lysophosphatidic acid:oleoyl-CoA acyltransferase 1 (LOA1, Q06508); Lipase 5 (TGL5, Q12043); CDP-diacylglycerol--glycerol-3-phosphate 3-phosphatidyltransferase (PGS1, P25578); Phosphatidate cytidylyltransferase, mitochondrial (TAM41, P53230); Phosphatidylglycerophosphatase GEP4, mitochondrial (GEP4, P38812); Protein UPS1, mitochondrial (UPS1, Q05776); Mitochondrial distribution and morphology protein 34 (MDM34, P53083); Phosphatidate cytidylyltransferase (CDS1, P38221); Mitochondrial distribution and morphology protein 35 (MDM35, O60200); Maintenance of mitochondrial morphology protein 1 (MMM1, P41800); Mitochondrial distribution and morphology protein 10 (MDM10, P18409); Mitochondrial distribution and morphology protein 12 (MDM12, Q92328); Cardiolipin synthase (CMP-forming) (CRD1, Q07560); lipase Cldp1 (CENPK1137D_3078, N1P9W4); transacylase Taz1p (CENPK1137D_1833, N1NWI7)

Metabolites
(2E)-Hexadecenoyl-CoA; 1-MLCL(0:0/16:0/16:0/16:0); 1-palmitoylglycerol 3-phosphate; 2-MLCL(16:0/16:0/16:0/0:0); CDP-DG(15:0/15:1(11Z)); CDP-DG(20:1(11Z)/22:0); CL(15:0/15:1(11Z)/20:1(11Z)/22:0); Coenzyme A; Cytidine monophosphate; Cytidine triphosphate; Glycerol 3-phosphate; Glycerone phosphate; Hydrogen Ion; NADP; NADPH; PA(15:0/15:1(11Z)); PG(15:0/15:1(11Z)); PGP(15:0/15:1(11Z)); Palmityl-CoA; Phosphate; Pyrophosphate; Water

Description
The biosynthesis of cardiolipin (CL) begins in the endoplasmic reticulum. Glycerone phosphate interacts with an NADPH resulting in the release of NADP and glycerol 3-phosphate. Glycerol 3-phosphate reacts with glycerol-3-phosphate O-acyltransferase resulting in the release of 1-acyl-sn-glycerol 3-phosphate (lysophosphatidic acid or LysoPA). The resulting compound reacts with an acyl-CoA via lysophosphatidate acyltransferase, resulting in the release of a phosphatidic acid (PA or 1,2-diacyl-sn-glycerol 3-phosphate). Phosphatidic acid is transported to the mitochondrial outer membrane. Once in, it gets transported into the mitochondrial inner membrane. The phosphatidic acid reacts with cytidine triphosphate through a phosphatidate cytidyltransferase resulting in the release of a CDP-diacylglycerol (CDP-DG). The resulting compound reacts with a glycerol 3-phosphate through a CDP-diacylglycerol-glycerol-3-phosphate 3-phosphatidyltransferase resulting in the release of cytidine monophosphate and phosphatidylglycerophosphate (PGP). PGP reacts with phosphatidylglycerophosphatase GEP4 resulting in the release of phosphatidylglycerol (PG). PG reacts with a CDP-DG through a cardiolipin synthase resulting in the release of CL and cytidine monophosphate. Cardiolipin remodelling begins with the removal of an acyl chain to form 1-monolysocardiolipin (1-MLCL) via the lipase Cld1p. This is followed by the enzyme Taz1p transferring an acyl chain from a phospholipid (e.g. phosphatidylcholine) to reform cardiolipin.

References
PMID 8196651, PMID 7961476, PMID 15210723, PMID 7476212, PMID 8789261, PMID 9169874, PMID 11544256, PMID 8196765, PMID 24374639, PMID 7608137, PMID 1332308, PMID 8972579, PMID 8203164

Pathway: Cardiolipin Biosynthesis CL(15:0/15:1(11Z)/20:1(11Z)/22:0) (SMP0010747, PW011605)